Gut microbiome atlas model msp_0076: Reactions with no subsystem (part 2 of 3)
Organism: Blautia wexlerae (metagenomic species pangenome msp_0076)
491 reactions.

- Palmitoyl-ACP + 1-hexadecanoyl-sn-glycerol 3-phosphate -> ACP + 1,2-dihexadecanoyl-sn-glycerol 3-phosphate in the cytosol. 1-hexadecanoyl-sn-glycerol 3-phosphate O-acyltransferase (n-C16:0) (EC 2.3.1.51), no gene assigned.
- H2O + 1-hexadecanoyl-sn-glycerol 3-phosphate -> H+ + Glycerol-3-phosphate + Palmitate in the cytosol. Lysophospholipase L1 (2-acylglycerophosphotidate, n-C16:0) (periplasm) (EC 3.1.1.5), no gene assigned.
- Glycerol-3-phosphate + Hexadecenoyl-ACP -> ACP + 1-hexadec-9-enoyl-sn-glycerol 3-phosphate in the cytosol. glycerol-3-phosphate acyltransferase (C16:1) (EC 2.3.1.15), no gene assigned.
- Hexadecenoyl-ACP + 1-hexadec-9-enoyl-sn-glycerol 3-phosphate -> ACP + 1,2-dihexadec-9-enoyl-sn-glycerol 3-phosphate in the cytosol. 1-hexadec-7-enoyl-sn-glycerol 3-phosphate O-acyltransferase (n-C16:1) (EC 2.3.1.51), no gene assigned.
- H2O + 1-hexadec-9-enoyl-sn-glycerol 3-phosphate -> H+ + Glycerol-3-phosphate + hexadecenoate in the cytosol. Lysophospholipase L1 (2-acylglycerophosphotidate, n-C16:1) (periplasm) (EC 3.1.1.5), no gene assigned.
- Glycerol-3-phosphate + Octadecanoyl-ACP -> ACP + 1-octadecanoyl-sn-glycerol 3-phosphate in the cytosol. glycerol-3-phosphate acyltransferase (C18:0) (EC 2.3.1.15), no gene assigned.
- Octadecanoyl-ACP + 1-octadecanoyl-sn-glycerol 3-phosphate -> ACP + 1,2-dioctadecanoyl-sn-glycerol 3-phosphate in the cytosol. 1-octadecanoyl-sn-glycerol 3-phosphate O-acyltransferase (n-C18:0) (EC 2.3.1.51), no gene assigned.
- H2O + 1-octadecanoyl-sn-glycerol 3-phosphate -> H+ + Glycerol-3-phosphate + ocdca in the cytosol. Lysophospholipase L1 (2-acylglycerophosphotidate, n-C18:0) (periplasm) (EC 3.1.1.5), no gene assigned.
- Glycerol-3-phosphate + Palmitoyl-CoA -> CoA + 1-hexadecanoyl-sn-glycerol 3-phosphate in the cytosol. palmitoyl-glycerol-3-phosphate O-acyltransferase (EC 2.3.1.15), no gene assigned.
- Palmitoyl-CoA + 1-hexadecanoyl-sn-glycerol 3-phosphate -> CoA + 1,2-dihexadecanoyl-sn-glycerol 3-phosphate in the cytosol. palmitoyl-1-acylglycerol-3-phosphate O-acyltransferase (EC 2.3.1.51), no gene assigned.
- Glycerol-3-phosphate + fa11coa -> CoA + 1-isoheptadecanoyl-sn-glycerol 3-phosphate in the cytosol. isoheptadecanoyl-glycerol-3-phosphate O-acyltransferase (EC 2.3.1.15), no gene assigned.
- fa11coa + 1-isoheptadecanoyl-sn-glycerol 3-phosphate -> CoA + 1,2-diisoheptadecanoyl-sn-glycerol 3-phosphate in the cytosol. isoheptadecanoyl-1-acylglycerol-3-phosphate O-acyltransferase (EC 2.3.1.51), no gene assigned.
- Glycerol-3-phosphate + fa12coa -> CoA + 1-anteisoheptadecanoyl-sn-glycerol 3-phosphate in the cytosol. anteisoheptadecanoyl-glycerol-3-phosphate O-acyltransferase (EC 2.3.1.15), no gene assigned.
- fa12coa + 1-anteisoheptadecanoyl-sn-glycerol 3-phosphate -> CoA + 1,2-dianteisoheptadecanoyl-sn-glycerol 3-phosphate in the cytosol. anteisoheptadecanoyl-1-acylglycerol-3-phosphate O-acyltransferase (EC 2.3.1.51), no gene assigned.
- Glycerol-3-phosphate + fa1coa -> CoA + 1-isotetradecanoyl-sn-glycerol 3-phosphate in the cytosol. isotetradecanoyl-glycerol-3-phosphate O-acyltransferase (EC 2.3.1.15), no gene assigned.
- fa1coa + 1-isotetradecanoyl-sn-glycerol 3-phosphate -> CoA + 1,2-diisotetradecanoyl-sn-glycerol 3-phosphate in the cytosol. isotetradecanoyl-1-acylglycerol-3-phosphate O-acyltransferase (EC 2.3.1.51), no gene assigned.
- Glycerol-3-phosphate + fa3coa -> CoA + 1-isopentadecanoyl-sn-glycerol 3-phosphate in the cytosol. isopentadecanoyl-glycerol-3-phosphate O-acyltransferase (EC 2.3.1.15), no gene assigned.
- fa3coa + 1-isopentadecanoyl-sn-glycerol 3-phosphate -> CoA + 1,2-diisopentadecanoyl-sn-glycerol 3-phosphate in the cytosol. isopentadecanoyl-1-acylglycerol-3-phosphate O-acyltransferase (EC 2.3.1.51), no gene assigned.
- Glycerol-3-phosphate + fa4coa -> CoA + 1-anteisopentadecanoyl-sn-glycerol 3-phosphate in the cytosol. anteisopentadecanoyl-glycerol-3-phosphate O-acyltransferase (EC 2.3.1.15), no gene assigned.
- fa4coa + 1-anteisopentadecanoyl-sn-glycerol 3-phosphate -> CoA + 1,2-dianteisopentadecanoyl-sn-glycerol 3-phosphate in the cytosol. anteisopentadecanoyl-1-acylglycerol-3-phosphate O-acyltransferase (EC 2.3.1.51), no gene assigned.
- Glycerol-3-phosphate + fa6coa -> CoA + 1-isohexadecanoyl-sn-glycerol 3-phosphate in the cytosol. isohexadecanoyl-glycerol-3-phosphate O-acyltransferase (EC 2.3.1.15), no gene assigned.
- fa6coa + 1-isohexadecanoyl-sn-glycerol 3-phosphate -> CoA + 1,2-diisohexadecanoyl-sn-glycerol 3-phosphate in the cytosol. isohexadecanoyl-1-acylglycerol-3-phosphate O-acyltransferase (EC 2.3.1.51), no gene assigned.
- ATP + CoA + H+ + ocdca -> PPi + AMP + strcoa in the cytosol. fatty-acid-CoA ligase (octadecanoate transport via vectoral Co-A coupling) (EC 6.2.1.3), no gene assigned.
- strcoa + 1-octadecanoyl-sn-glycerol 3-phosphate -> CoA + 1,2-dioctadecanoyl-sn-glycerol 3-phosphate in the cytosol. stearoyl-1-acylglycerol-3-phosphate O-acyltransferase (EC 2.3.1.51), no gene assigned.
- ATP + CoA + H+ + hexadecenoate -> PPi + AMP + Hexadecenoyl-CoA in the cytosol. fatty-acid-CoA ligase (hexadecenoate transport via vectoral Co-A coupling) (EC 6.2.1.3), no gene assigned.
- Myristoyl-CoA + 1-tetradecanoyl-sn-glycerol 3-phosphate -> CoA + 1,2-ditetradecanoyl-sn-glycerol 3-phosphate in the cytosol. myristoyl-1-acylglycerol-3-phosphate O-acyltransferase (EC 2.3.1.51), no gene assigned.
- ATP + CoA + H+ + octadecenoate -> PPi + AMP + Octadecenoyl-CoA in the cytosol. fatty-acid-CoA ligase (octadecenoate transport via vectoral Co-A coupling) (EC 6.2.1.3), no gene assigned.
- H2O + 1-tetradec-7-enoyl-sn-glycerol 3-phosphate -> H+ + Glycerol-3-phosphate + tetradecenoate in the cytosol. Lysophospholipase L1 (2-acylglycerophosphotidate, n-C14:1) (periplasm) (EC 3.1.1.5), no gene assigned.
- ATP + CoA + H+ + tetradecenoate -> PPi + AMP + Tetradecenoyl-CoA in the cytosol. fatty-acid-CoA ligase (tetradecenoate transport via vectoral Co-A coupling) (EC 6.2.1.3), no gene assigned.
- Dodecanoyl-ACP + 1-dodecanoyl-sn-glycerol 3-phosphate -> ACP + 1,2-didodecanoyl-sn-glycerol 3-phosphate in the cytosol. 1-tetradecanoyl-sn-glycerol 3-phosphate O-acyltransferase (n-C12:0) (EC 2.3.1.51), no gene assigned.
- H2O + 1-dodecanoyl-sn-glycerol 3-phosphate -> H+ + Glycerol-3-phosphate + ddca in the cytosol. Lysophospholipase L1 (2-acylglycerophosphotidate, n-C12:0) (periplasm) (EC 3.1.1.5), no gene assigned.
- ATP + CoA + H+ + ddca -> PPi + AMP + Lauroyl-CoA in the cytosol. fatty-acid-CoA ligase (dodecanoate transport via vectoral Co-A coupling) (EC 6.2.1.3), no gene assigned.
- H2O + Glycerone-phosphate -> Phosphate + H+ + Glycerone in the cytosol. Glycerone phosphate phosphohydrolase (alkaline optimum) (EC 3.1.3.1), no gene assigned.
- 2 S + Dethiobiotin -> BIOT + H2S in the cytosol. Dethiobiotin:sulfur sulfurtransferase (EC 2.8.1.6), no gene assigned.
- ATP + H+ + BIOT + Apo-[acetyl-CoA carboxylase] -> PPi + AMP + Holo-[acetyl-CoA carboxylase] in the cytosol. Biotin:apo-[acetyl-CoA:carbondioxide ligase (ADP-forming)] ligase (EC 6.3.4.15), no gene assigned.
- H2O + 2 NAD + L-Histidinol -> 2 NADH + 3 H+ + L-Histidine in the cytosol. L-Histidinol:NAD+ oxidoreductase (EC 1.1.1.23), no gene assigned.
- 2 NADH + H+ + L-Histidine -> H2O + 2 NAD + L-Histidinal in the cytosol. L-Histidinal:NAD+ oxidoreductase (EC 1.1.1.23), no gene assigned.
- H2O + sn-glycero-3-Phospho-1-inositol -> Glycerol-3-phosphate + L-Inositol in the cytosol. sn-Glycero-3-phospho-1-inositol glycerophosphohydrolase (EC 3.1.4.44, 3.1.4.46), no gene assigned.
- 5-10-Methylenetetrahydrofolate + FADH2 <-> FAD + 5-Methyltetrahydrofolate in the cytosol. 5-Methyltetrahyfrofolate:(acceptor) oxidoreductase (EC 1.5.1.20, 1.7.99.5), no gene assigned.
- H2O + S-Ribosylhomocysteine -> D-Ribose + Homocysteine in the cytosol. S-(5-deoxy-D-ribos-5-yl)-L-homocysteine homocysteine-lyase (EC 4.4.1.21), no gene assigned.
- H2O + Nebularine <-> D-Ribose + Purine in the cytosol. N-D-ribosylpurine ribohydrolase (EC 3.2.2.1), no gene assigned.
- Phosphate + H+ + Nebularine <-> Purine + Ribose 1-phosphate in the cytosol. Purine nucleoside:orthophosphate ribosyltransferase (EC 2.4.2.1), no gene assigned.
- Citrate <-> Isocitrate in the cytosol. citrate hydro-lyase (EC 4.2.1.3), no gene assigned.
- H2O + Lactose-6-phosphate -> Phosphate + H+ + LACT in the cytosol. Lactose 6-phosphate galactohydrolase (EC 3.2.1.23), no gene assigned.
- H2O + LACT -> D-Glucose + Galactose in the cytosol. Lactose galactohydrolase (EC 3.2.1.108, 3.2.1.23), no gene assigned.
- Maltose + Maltohexaose <-> D-Glucose + Maltoheptaose in the cytosol. Amylomaltase (maltohexaose) (EC 2.4.1.25), no gene assigned.
- ATP + D-Glucose -> ADP + beta-D-Glucose 6-phosphate in the cytosol. Glucokinase (EC 2.7.1.2), no gene assigned.
- H2O + alpha-Methyl-D-glucoside <-> D-Glucose + Methanol in the cytosol. beta-glucosidase (methyl-alpha-D-glucoside) (EC 3.2.1.21), no gene assigned.
- H2O + beta-Methylglucoside <-> D-Glucose + Methanol in the cytosol. beta-glucosidase (EC 3.2.1.21), no gene assigned.
- H2O + Protein glutamate methyl ester <-> H+ + Methanol + Protein glutamate in the cytosol. Protein-L-glutamate-O4-methyl-ester acylhydrolase (EC 3.1.1.61), no gene assigned.
- S-Adenosyl-L-methionine + Protein glutamate -> S-Adenosyl-homocysteine + Protein glutamate methyl ester in the cytosol. S-Adenosyl-L-methionine:protein-L-glutamate O-methyltransferase (EC 2.1.1.80), no gene assigned.
- beta D-Galactose <-> Galactose in the cytosol. aldose-1-epimerase (EC 5.1.3.3), no gene assigned.
- NADH + H+ + 2-Butenoate -> NAD + Butyrate in the cytosol. butanoate:NAD+ delta2-oxidoreductase (EC 1.3.1.31), no gene assigned.
- H2O + Brachiose -> 2 D-Glucose in the cytosol. Isomaltose 6-alpha-D-glucanohydrolase (EC 3.2.1.10), no gene assigned.
- H2O + N-Acetyl-O-acetylneuraminate -> Acetate + H+ + Neu5Ac in the cytosol. N-Acyl-O-acetylneuraminate O-acetylesterase (EC 3.1.1.53), no gene assigned.
- H2O + Pyrimidine 5'-nucleotide -> 3 H+ + ribose-5-phosphate + Pyrimidine in the cytosol. Pyrimidine-5'-nucleotide phosphoribo(deoxyribo)hydrolase (EC 3.2.2.10), no gene assigned.
- NADPH + H+ + 5-Dehydroshikimate -> NADP + Shikimate in the cytosol. Shikimate:NADP+ 5-oxidoreductase (EC 1.1.1.25), no gene assigned.
- H2O + Allantoin -> H+ + Allantoate in the cytosol. Allantoin amidohydrolase (EC 3.5.2.5), no gene assigned.
- NADH + H+ + Cyclopentanone -> NAD + Cyclopentanol in the cytosol. Cyclopentanol:NAD+ oxidoreductase (EC 1.1.1.163), no gene assigned.
- H2O + 3-Lysolecithin -> Carboxylic acid + H+ + Glycerophosphocholine in the cytosol. 2-Acyl-sn-glycero-3-phosphocholine acylhydrolase (EC 3.1.1.5), no gene assigned.
- H2O + Oleate -> (R)-10-Hydroxystearate in the cytosol. (R)-10-Hydroxystearate 10-hydro-lyase (EC 4.2.1.53), no gene assigned.
- H2O + D-O-Phosphoserine -> Phosphate + H+ + D-Serine in the cytosol. D-O-Phosphoserine phosphohydrolase (EC 3.1.3.3), no gene assigned.
- H2O + NAD + 2-Propyn-1-al -> NADH + 2 H+ + Propynoate in the cytosol. 2-Propyn-1-al:NAD+ oxidoreductase (EC 1.2.1.3), no gene assigned.
- dTDPglucose <-> dTDP-galactose in the cytosol. dTDPglucose 4-epimerase (EC 5.1.3.2), no gene assigned.
- 2-Oxo-3-hydroxyisovalerate -> ALCTT in the cytosol. 2-Acetolactate methylmutase (EC 5.4.99.3, 1.1.1.86), no gene assigned.
- H2O + 3'-Ribonucleotide -> Phosphate + H+ + Ribonucleoside in the cytosol. 3'-Ribonucleotide phosphohydrolase (EC 3.1.3.6), no gene assigned.
- H2O + 2',3'-Cyclic nucleotide -> Nucleoside 3'-phosphate in the cytosol. Nucleoside-2',3'-cyclic-phosphate 3'-nucleotidohydrolase (EC 3.1.4.16), no gene assigned.
- H2O + Galactosylglycerol -> Glycerol + Galactose in the cytosol. Galactosylglycerol galactohydrolase (EC 3.2.1.23), no gene assigned.
- Glycerol -> H2O + Lactaldehyde in the cytosol. Glycerol hydro-lyase (EC 4.2.1.30), no gene assigned.
- NAD + (S,S)-2,3-Butanediol <-> NADH + H+ + (S)-Acetoin in the cytosol. (S,S)-Butane-2,3-diol:NAD+ oxidoreductase (EC 1.1.1.76), no gene assigned.
- H2O + Digalactosylceramide -> Galactose + Cerebroside in the cytosol. Digalactosylceramide galactohydrolase (EC 3.2.1.22), no gene assigned.
- H2O + N-Acetylmuramoyl-Ala <-> L-Alanine + N-Acetyl-D-muramoate in the cytosol. N-Acetylmuramoyl-Ala amidohydrolase (EC 3.5.1.28), no gene assigned.
- H2O + N-Acetylmuramoyl-Ala <-> L-Alanine + N-Acetylmuramate in the cytosol. N-Acetylmuramoyl-Ala amidohydrolase (EC 3.5.1.28), no gene assigned.
- Succinylbenzoyl-CoA -> CoA + 1-4-Dihydroxy-2-naphthoate in the cytosol. O-Succinylbenzoyl-CoA 1,4-dihydroxy-2-naphthoate-lyase (EC 4.1.3.36), no gene assigned.
- H2O + Globoside -> N-Acetyl-D-chondrosamine + Trihexosylceramide in the cytosol. Trihexosylceramide N-acetylhexosaminohydrolase (EC 3.2.1.52), no gene assigned.
- 3-Phospho-D-erythronate <-> H2O + Phosphoenol-4-deoxy-3-tetrulosonate in the cytosol. 3-Phospho-D-erythronate hydro-lyase (EC 4.2.1.11), no gene assigned.
- NADP + Phosphate + L-Glutamate1-semialdehyde <-> NADPH + L-Glutamyl 1-phosphate in the cytosol. (S)-4-Amino-5-oxopentanoate:NADP+ 5-oxidoreductase (EC 1.2.1.41), no gene assigned.
- NADH + H+ + Androstanolone -> NAD + Androstan-3alpha,17beta-diol in the cytosol. Androstan-3alpha,17beta-diol:NAD+ oxidoreductase (EC 1.1.1.53), no gene assigned.
- H2O + Glycoprotein N-acetyl-D-glucosaminyl-phospho-D-mannose -> N-Acetyl-D-glucosamine + Glycoprotein phospho-D-mannose in the cytosol. Glycoprotein-N-acetyl-D-glucosaminyl-phospho-D-mannose (EC 3.1.4.45), no gene assigned.
- Phosphate + H+ + Lacto-N-biose <-> N-Acetyl-D-glucosamine + D-Galactose 1-phosphate in the cytosol. beta-D-Galactopyranosyl-(13)-N-acetyl-D-hexosamine:phosphate (EC 2.4.1.211), no gene assigned.
- H2O + D-Galactose 1-phosphate -> Phosphate + H+ + Galactose in the cytosol. D-galactose 1-phosphatase (EC 3.1.3.10), no gene assigned.
- H2O + Glycodeoxycholate <-> Glycine + Deoxycholate in the cytosol. Glycodeoxycholate amidohydrolase (EC 3.5.1.24), no gene assigned.
- H2O + Taurodeoxycholate <-> Taurine + Deoxycholate in the cytosol. Taurodeoxycholate amidohydrolase (EC 3.5.1.24), no gene assigned.
- H2O + 1-Alkenylglycerophosphocholine -> H+ + Glycerophosphocholine + Alkenate in the cytosol. 1-(1-Alkenyl)-sn-glycero-3-phosphocholine acylhydrolase (EC 3.1.1.5), no gene assigned.
- H2O + ATP + Selenomethionine <-> Phosphate + PPi + Se-Adenosylselenomethionine in the cytosol. ATP:L-methione S-adenosyltransferase (EC 2.5.1.6), no gene assigned.
- NADPH + H+ + GDP-4-oxo-L-rhamnose -> NADP + GDP-L-rhamnose in the cytosol. dTDP-6-deoxy-L-mannose:NADP+ 4-oxidoreductase (EC 1.1.1.133), no gene assigned.
- NAD + 5beta-Cholestane-3alpha,7alpha,26-triol <-> NADH + H+ + 3alpha,7alpha-Dihydroxy-5beta-cholestan-26-al in the cytosol. rxn03282 (EC 1.1.1.1), no gene assigned.
- H2O + NAD + 3alpha,7alpha-Dihydroxy-5beta-cholestan-26-al -> NADH + 2 H+ + 3alpha,7alpha-Dihydroxy-5beta-cholestanate in the cytosol. 3alpha,7alpha-Dihydroxy-5beta-cholestan-26-al:NAD+ oxidoreductase (EC 1.2.1.3), no gene assigned.
- CoA + 3alpha,7alpha-Dihydroxy-5beta-24-oxocholestanoyl-CoA -> Propionyl-CoA + Chenodeoxyglycocholoyl-CoA in the cytosol. Propanoyl-CoA:acetyl-CoA C-acyltransferase (EC 2.3.1.16), no gene assigned.
- H2O + Selenocystathionine <-> NH3 + 2-Oxobutyrate + Selenocysteine in the cytosol. Selenocystathionine Lysteine-lyase (deaminating) (EC 4.4.1.1), no gene assigned.
- ATP + NH3 + Undecaprenyl-diphospho-N-acetylmuramoyl--N-acetylglucosamine-L-ala-D-glu-meso-2-6-diaminopimeloyl-D-ala-D-ala -> ADP + Phosphate + H+ + Undecaprenyl-diphospho-N-acetylmuramoyl-(N-acetylglucosamine)-L-alanyl-D-glutaminyl-meso-2,6-diaminopimeloyl-D-alanyl-D-alanine in the cytosol. Undecaprenyl-diphospho-N-acetylmuramoyl-(N-acetylglucosamine)- (EC 6.3.1.2), no gene assigned.
- H2O + GA1 -> Galactose + GA2 in the cytosol. Gal-beta1->3GalNAc-beta1->4Gal-beta1->4Glc-beta1->1'Cer (EC 3.2.1.23), no gene assigned.
- H2O + GA2 -> N-Acetyl-D-chondrosamine + LacCer in the cytosol. beta-D-Galactosyl-1,4-beta-D-glucosylceramide (EC 3.2.1.52), no gene assigned.
- H2O + GQ1 -> Neu5Ac + GT1b in the cytosol. Acylneuraminyl hydrolase (EC 3.2.1.18), no gene assigned.
- H2O + GT1b -> Neu5Ac + GD1b in the cytosol. rxn03467 (EC 3.2.1.18), no gene assigned.
- trans-3-Chloro-2-propene-1-ol -> 2 H+ + 3-Chloroallyl aldehyde in the cytosol. rxn03548 (EC 1.1.1.1), no gene assigned.
- H2O + 3-Chloroallyl aldehyde -> 3 H+ + cis-3-Chloroacrylic acid in the cytosol. ADPglucose:sn-glycerol-3-phosphate 2-beta-D-glucosyltransferase (EC 1.2.1.3), no gene assigned.
- cis-3-Chloro-2-propene-1-ol -> 2 H+ + 3-Chloroallyl aldehyde in the cytosol. rxn03549 (EC 1.1.1.1), no gene assigned.
- H2O + 2-Hydroxy-5-methyl-cis,cis-muconic semialdehyde -> Formate + H+ + 2-Oxohex-trans-4-enoate in the cytosol. 2-Hydroxy-5-methyl-cis,cis-muconic semialdehyde formylhydrolase (EC 3.7.1.9), no gene assigned.
- H2O + Formyl-L-methionyl peptide <-> Formate + H+ + Methionyl peptide in the cytosol. Formyl-L-methionyl peptide amidohydrolase (EC 3.5.1.88), no gene assigned.
- Isopentenyldiphosphate + all-trans-Hexaprenyl diphosphate -> PPi + all-trans-Heptaprenyl diphosphate in the cytosol. trans-hexaprenyltranstransferase (EC 2.5.1.30), no gene assigned.
- NADPH + H+ + GDP-4-keto-6-L-deoxygalactose -> NADP + GDP-L-fucose in the cytosol. rxn04866 (EC 1.1.1.271), no gene assigned.
- NADH + H+ + L-Sorbose -> NAD + L-Iditol in the cytosol. L-iditol:NAD+ 2-oxidoreductase (EC 1.1.1.14), no gene assigned.
- NADPH + H+ + CoA-disulfide -> NADP + 2 CoA in the cytosol. CoA:NADP+ oxidoreductase (EC 1.8.1.14), no gene assigned.
- Isopentenyldiphosphate + all trans Decaprenyl diphosphate -> PPi + Bactoprenyl diphosphate in the cytosol. di-trans,poly-cis-decaprenyl-diphosphate:isopentenyl-diphosphate (EC 2.5.1.31), no gene assigned.
- Undecaprenyl-diphospho-N-acetylmuramoyl--N-acetylglucosamine-L-ala-D-glu-meso-2-6-diaminopimeloyl-D-ala-D-ala + two linked disacharide pentapeptide murein units (uncrosslinked, middle of chain) <-> Bactoprenyl diphosphate + three linked disacharide pentapeptide murein units (uncrosslinked, middle of chain) in the cytosol. murein polymerizing transglycosylase 2 (three linked units), no gene assigned.
- three linked disacharide pentapeptide murein units (uncrosslinked, middle of chain) <-> 2 D-Alanine + three disacharide linked murein units (pentapeptide crosslinked tetrapeptide (A2pm->D-ala) tetrapeptide corsslinked tetrapeptide (A2pm->D-ala)) (middle of chain) in the cytosol. murein crosslinking transpeptidase 1A:(A2pm->D-ala) (periplasm), no gene assigned.
- H2O + two disacharide linked murein units, pentapeptide crosslinked tetrapeptide (A2pm->D-ala) (middle of chain) <-> D-Alanine + two disacharide linked murein units, tetrapeptide corsslinked tetrapeptide (A2pm->D-ala) (middle of chain) in the cytosol. murein D,D-carboxypeptidase (murein5px4p) (periplasm) (EC 3.4.16.4), no gene assigned.
- H2O + three disacharide linked murein units (pentapeptide crosslinked tetrapeptide (A2pm->D-ala) tetrapeptide corsslinked tetrapeptide (A2pm->D-ala)) (middle of chain) <-> D-Alanine + three disacharide linked murein units (tetrapeptide crosslinked tetrapeptide (A2pm->D-ala) & tetrapeptide corsslinked tetrapeptide (A2pm->D-ala)) (middle of chain) in the cytosol. murein D,D-carboxypeptidase (murein5px4px4p) (periplasm) (EC 3.4.16.4), no gene assigned.
- H2O + two linked disacharide pentapeptide murein units (uncrosslinked, middle of chain) <-> D-Alanine + two linked disacharide pentapeptide and tetrapeptide murein units (uncrosslinked, middle of chain) in the cytosol. murein D,D-carboxypeptidase (murein5p5p) (periplasm) (EC 3.4.16.4), no gene assigned.
- H2O + two linked disacharide pentapeptide and tetrapeptide murein units (uncrosslinked, middle of chain) <-> D-Alanine + two linked disacharide tetrapeptide murein units (uncrosslinked, middle of chain) in the cytosol. murein D,D-carboxypeptidase (murein5p4p) (periplasm) (EC 3.4.16.4), no gene assigned.
- H2O + two linked disacharide pentapeptide and tripeptide murein units (uncrosslinked, middle of chain) <-> D-Alanine + two linked disacharide tetrapeptide and tripeptide murein units (uncrosslinked, middle of chain) in the cytosol. murein D,D-carboxypeptidase (murein5p3p) (periplasm) (EC 3.4.16.4), no gene assigned.
- H2O + two linked disacharide tetrapeptide and tripeptide murein units (uncrosslinked, middle of chain) <-> D-Alanine + two linked disacharide tripeptide murein units (uncrosslinked, middle of chain) in the cytosol. murein L,D-carboxypeptidase (murein4p3p) (periplasm) (EC 3.4.17.13), no gene assigned.
- H2O + two disacharide linked murein units, pentapeptide crosslinked tetrapeptide (A2pm->D-ala) (middle of chain) <-> two linked disacharide pentapeptide and tetrapeptide murein units (uncrosslinked, middle of chain) in the cytosol. murein D,D-endopeptidase (murein5px4p) (periplasm), no gene assigned.
- H2O + 5'-Ribonucleotide -> Phosphate + H+ + Ribonucleoside in the cytosol. 5'-ribonucleotide phosphohydrolase (EC 3.1.3.5), no gene assigned.
- ATP + CoA + H+ + fa1 -> PPi + AMP + fa1coa in the cytosol. FACOAL140(ISO) (EC 6.2.1.3), no gene assigned.
- ATP + CoA + H+ + fa4 -> PPi + AMP + fa4coa in the cytosol. FACOAL150(anteiso) (EC 6.2.1.3), no gene assigned.
- ATP + CoA + H+ + fa3 -> PPi + AMP + fa3coa in the cytosol. FACOAL150(ISO) (EC 6.2.1.3), no gene assigned.
- ATP + CoA + H+ + fa6 -> PPi + AMP + fa6coa in the cytosol. FACOAL160(ISO) (EC 6.2.1.3), no gene assigned.
- ATP + CoA + H+ + fa12 -> PPi + AMP + fa12coa in the cytosol. FACOAL170(anteiso) (EC 6.2.1.3), no gene assigned.
- ATP + CoA + H+ + fa11 -> PPi + AMP + fa11coa in the cytosol. FACOAL170(ISO) (EC 6.2.1.3), no gene assigned.
- H2O2 + 2 Cl- + 2 RH <-> 2 H2O + 2 RCl in the cytosol. Chloride:hydrogen-peroxide oxidoreductase (EC 1.11.1.10), no gene assigned.
- NADH + NH3 + 2-Oxo acid -> H2O + NAD + alpha-Amino acid in the cytosol. rxn05778 (EC 1.4.1.1, 1.4.1.2, 1.4.1.3, 1.4.1.4, 1.4.1.5, 1.4.1.7, 1.4.1.8, 1.4.1.9, 1.4.1.10, 1.4.1.12, 1.4.1.15, 1.4.1.19, 1.4.1.20), no gene assigned.
- NADPH + NH3 + 2-Oxo acid -> H2O + NADP + alpha-Amino acid in the cytosol. rxn05779 (EC 1.4.1.1, 1.4.1.2, 1.4.1.3, 1.4.1.4, 1.4.1.5, 1.4.1.7, 1.4.1.8, 1.4.1.9, 1.4.1.10, 1.4.1.12, 1.4.1.15, 1.4.1.19, 1.4.1.20), no gene assigned.
- H2O + Acyl-CoA -> CoA + Carboxylic acid + H+ in the cytosol. Acyl-CoA hydrolase (EC 3.1.2.18, 3.1.2.19, 3.1.2.20), no gene assigned.
- H2O + NAD + RCHO -> NADH + Carboxylic acid + 2 H+ in the cytosol. Aldehyde:NAD+ oxidoreductase (EC 1.2.1.3), no gene assigned.
- H2O + Acyl phosphate -> Phosphate + Carboxylic acid + 2 H+ in the cytosol. Acyl phosphate phosphohydrolase (EC 3.6.1.7), no gene assigned.
- NADH + H+ + Ketone -> NAD + Secondary alcohol in the cytosol. Secondary_alcohol:NAD+ oxidoreductase (EC 1.1.1.1), no gene assigned.
- H2O + Phosphate monoester -> Phosphate + Alcohol + H+ in the cytosol. Orthophosphoric-monoester phosphohydrolase (alkaline optimum) (EC 3.1.3.1, 3.1.3.2), no gene assigned.
- 2 S-Adenosyl-L-methionine + S + Dethiobiotin -> 2 L-Methionine + BIOT + 2 5'-Deoxyadenosine in the cytosol. Dethiobiotin:sulfur sulfurtransferase (EC 2.8.1.6), no gene assigned.
- 2 H2O + Lecithin -> 2 Carboxylic acid + 2 H+ + Glycerophosphocholine in the cytosol. 2-Lysophosphatidylcholine acylhydrolase (EC 3.1.1.5), no gene assigned.
- NADH + H+ + trans-2,3-Dehydroacyl-[acyl-carrier protein] -> NAD + Acyl-[acyl-carrier protein] in the cytosol. acyl-[acyl-carrier-protein]:NAD+ oxidoreductase (EC 1.3.1.9), no gene assigned.
- NADPH + H+ + trans-2,3-Dehydroacyl-[acyl-carrier protein] -> NADP + Acyl-[acyl-carrier protein] in the cytosol. Acyl-[acyl-carrier protein]:NADP+ oxidoreductase (A-specific) (EC 1.3.1.10, 1.3.1.39), no gene assigned.
- NADH + H+ + Q -> NAD + QH2 in the cytosol. NADH:ubiquinone oxidoreductase (EC 1.6.5.3), no gene assigned.
- H2O + Haloacetate <-> H+ + Glycolate + Halide in the cytosol. Haloacetate halidohydrolase (EC 3.8.1.3), no gene assigned.
- H2O + 1-Haloalkane <-> H+ + 1-Alcohol + Halide in the cytosol. 1-Haloalkane halidohydrolase (EC 3.8.1.5), no gene assigned.
- H2O + (S)-2-Haloacid <-> 2 H+ + Halide + (R)-2-Hydroxyacid in the cytosol. (S)-2-haloacid halidohydrolase (EC 3.8.1.2, 3.8.1.10), no gene assigned.
- S-Adenosyl-L-methionine + DNA adenine -> S-Adenosyl-homocysteine + H+ + DNA 6-methylaminopurine in the cytosol. rxn06285 (EC 2.1.1.72), no gene assigned.
- tRNA uridine -> tRNA pseudouridine in the cytosol. tRNA-uridine uracilmutase (EC 5.4.99.12), no gene assigned.
- H2O + alpha-L-Fucoside -> Alcohol + L-Fucose in the cytosol. alpha-L-fucoside fucohydrolase (EC 3.2.1.51), no gene assigned.
- (R)-3-Hydroxyacyl-CoA <-> H2O + cis-2,3-Dehydroacyl-CoA in the cytosol. (3R)-3-Hydroxyacyl-CoA hydro-lyase (EC 4.2.1.17), no gene assigned.
- S-Adenosyl-L-methionine + Phospholipid olefinic fatty acid -> S-Adenosyl-homocysteine + H+ + Phospholipid cyclopropane fatty acid in the cytosol. S-Adenosyl-L-methionine:unsaturated-phospholipid methyltransferase (EC 2.1.1.79), no gene assigned.
- H2O + GM3 -> Neu5Ac + LacCer in the cytosol. rxn06394 (EC 3.2.1.18), no gene assigned.
- Base Q + tRNA guanine -> H+ + Guanine + tRNA queuine in the cytosol. tRNA-guanine:queuine tRNA-ribosyltransferase (EC 2.4.2.29), no gene assigned.
- H2O + Monoamide of a dicarboxylic acid -> NH3 + Dicarboxylate in the cytosol. Monoamide of a dicarboxylic acid amidohydrolase (EC 3.5.1.3), no gene assigned.
- NAD + Protein dithiol -> NADH + H+ + Protein disulfide in the cytosol. NADH:protein-disulfide oxidoreductase (EC 1.8.1.8), no gene assigned.
- NADP + Protein dithiol <-> NADPH + H+ + Protein disulfide in the cytosol. NADPH:protein-disulfide oxidoreductase (EC 1.8.1.8), no gene assigned.
- UDP-glucose + (Glycerophosphate)n <-> UDP + alpha-D-Glucosylpoly(glycerol phosphate) in the cytosol. UDPglucose:poly(glycerol-phosphate) alpha-D-glucosyltransferase (EC 2.4.1.52), no gene assigned.
- H2O + S-(2-Hydroxyacyl)glutathione -> GSH + 2-Hydroxy carboxylate in the cytosol. S-(2-Hydroxyacyl)glutathione hydrolase (EC 3.1.2.6), no gene assigned.
- 2 GSH + 2 H+ + Arsenate <-> H2O + Oxidized glutathione + Arsenite in the cytosol. arsenate reductase (EC 1.20.4.1), no gene assigned.
- H2O + N-Substituted aminoacyl-tRNA -> H+ + tRNA + N-Substituted amino acid in the cytosol. Aminoacyl-tRNA aminoacylhydrolase (EC 3.1.1.29), no gene assigned.
- H2O + DGDG -> Galactose + MGDG in the cytosol. Digalactosyl-diacylglycerol galactohydrolase (EC 3.2.1.22), no gene assigned.
- H2O + GD1a -> Neu5Ac + GM1 in the cytosol. rxn06760 (EC 3.2.1.18), no gene assigned.
- H2O + GM1 -> Galactose + GM2 in the cytosol. D-Galactosyl-N-acetyl-D-galactosaminyl-(N-acetylneuraminyl)-D- (EC 3.2.1.23), no gene assigned.
- H2O + GM2 -> Neu5Ac + GA2 in the cytosol. rxn06752 (EC 3.2.1.18), no gene assigned.
- H2O + Cyanoglycoside -> D-Glucose + Cyanohydrin in the cytosol. Cyanoglycoside glucohydrolase (EC 3.2.1.21), no gene assigned.
- cis-3-Chloro-2-propene-1-ol -> 2 H+ + cis-3-Chloroallyl aldehyde in the cytosol. rxn06889 (EC 1.1.1.1), no gene assigned.
- 2 H+ + O2- + Reduced rubredoxin <-> H2O2 + Oxidized rubredoxin in the cytosol. rubredoxin:superoxide oxidoreductase (EC 1.15.1.2), no gene assigned.
- H2O + Amide -> NH3 + Carboxylic acid in the cytosol. rxn07056 (EC 3.5.1.1, 3.5.1.2, 3.5.1.3, 3.5.1.4, 3.5.1.5, 3.5.1.6, 3.5.1.12, 3.5.1.19, 3.5.1.20, 3.5.1.29, 3.5.1.30, 3.5.1.35, 3.5.1.38, 3.5.1.42, 3.5.1.43, 3.5.1.44), no gene assigned.
- NH3 + Amide -> H2O + H+ + Amidines in the cytosol. rxn07059 (EC 3.5.3.5, 3.5.3.6, 3.5.3.9, 3.5.3.12, 3.5.3.13), no gene assigned.
- 2 GTP <-> 2 PPi + cdiGMP in the cytosol. rxn07846 (EC 4.6.1.-), no gene assigned.
- NADPH + H+ + 3-oxo-cis-dodec-5-enoyl-[acyl-carrier protein] -> NADP + (R)-3-hydroxy-cis-dodec-5-enoyl-[acyl-carrier protein] in the cytosol. 3-oxoacyl-[acyl-carrier-protein] reductase (n-C12:1) (EC 1.1.1.100), no gene assigned.
- NADPH + H+ + 3-oxo-cis-myristol-7-eoyl-[acyl-carrier protein] -> NADP + (R)-3-hydroxy-cis-myristol-7-eoyl-[acyl-carrier protein] in the cytosol. 3-oxoacyl-[acyl-carrier-protein] reductase (n-C14:1) (EC 1.1.1.100), no gene assigned.
- NADPH + H+ + 3-oxo-cis-palm-9-eoyl-[acyl-carrier protein] -> NADP + (R)-3-hydroxy-cis-palm-9-eoyl-[acyl-carrier protein] in the cytosol. 3-oxoacyl-[acyl-carrier-protein] reductase (n-C16:1) (EC 1.1.1.100), no gene assigned.
- NADPH + H+ + 3-Oxooctadecanoyl-[acyl-carrier protein] -> NADP + R-3-Hydroxyoctadecanoyl-acyl-carrierprotein- in the cytosol. 3-oxoacyl-[acyl-carrier-protein] reductase (n-C18:0) (EC 1.1.1.100), no gene assigned.
- NADPH + H+ + 3-oxo-cis-vacc-11-enoyl-[acyl-carrier protein] -> NADP + (R)-3-hydroxy-cis-vacc-11-enoyl-[acyl-carrier protein] in the cytosol. 3-oxoacyl-[acyl-carrier-protein] reductase (n-C18:1) (EC 1.1.1.100), no gene assigned.
- NADPH + H+ + Acetoacetyl-ACP -> NADP + (R)-3-Hydroxyacyl-[acyl-carrier protein] in the cytosol. 3-oxoacyl-[acyl-carrier-protein] reductase (n-C4:0) (EC 1.1.1.100), no gene assigned.
- S-Adenosyl-L-methionine + S + Dethiobiotin -> L-Methionine + H+ + BIOT + 5'-Deoxyadenosine in the cytosol. Biotin synthase (EC 2.8.1.6), no gene assigned.
- 2 S-Adenosyl-L-methionine + Phosphatidylglycerol dihexadec-9-enoyl -> 2 S-Adenosyl-homocysteine + 2 H+ + cyclopropane phosphatidylglycerol dihexadec-9,10-cyclo-anoyl in the cytosol. cyclopropane fatty acid synthase (Phosphatidylglycerol, n-C16:0) (EC 2.1.1.79), no gene assigned.
- 2 S-Adenosyl-L-methionine + Phosphatidylglycerol dioctadec-11-enoyl -> 2 S-Adenosyl-homocysteine + 2 H+ + cyclopropane phosphatidylglycerol dioctadec-11,12-cyclo-anoyl in the cytosol. cyclopropane fatty acid synthase (Phosphatidylglycerol, n-C18:0) (EC 2.1.1.79), no gene assigned.
- ATP + 1,2-Diacyl-sn-glycerol didodecanoyl -> ADP + 1,2-didodecanoyl-sn-glycerol 3-phosphate in the cytosol. diacylglycerol kinase (n-C12:0) (EC 2.7.1.107), no gene assigned.
- ATP + 1,2-Diacyl-sn-glycerol ditetradecanoyl -> ADP + 1,2-ditetradecanoyl-sn-glycerol 3-phosphate in the cytosol. diacylglycerol kinase (n-C14:0) (EC 2.7.1.107), no gene assigned.
- ATP + 1,2-Diacyl-sn-glycerol ditetradec-7-enoyl -> ADP + 1,2-ditetradec-7-enoyl-sn-glycerol 3-phosphate in the cytosol. diacylglycerol kinase (n-C14:1) (EC 2.7.1.107), no gene assigned.
- ATP + 1,2-Diacyl-sn-glycerol dihexadecanoyl -> ADP + 1,2-dihexadecanoyl-sn-glycerol 3-phosphate in the cytosol. diacylglycerol kinase (n-C16:0) (EC 2.7.1.107), no gene assigned.
- ATP + 1,2-Diacyl-sn-glycerol dihexadec-9-enoyl -> ADP + 1,2-dihexadec-9-enoyl-sn-glycerol 3-phosphate in the cytosol. diacylglycerol kinase (n-C16:1) (EC 2.7.1.107), no gene assigned.